Model_iJN678 (Doeme/ISB18): Nucleotide sugars metabolism
Organism: Synechocystis sp. PCC 6803
4 reactions and 7 genes.

reaction | equation | compartment | EC | gene rule | PMID
G1PTT: Glucose-1-phosphate thymidylyltransferase | H+ + dTTP + D-Glucose 1-phosphate => Diphosphate + dTDPglucose | cytosol | 2.7.7.24 | (sll0207) or (slr0983) | -
TDPGDH: DTDPglucose 4,6-dehydratase | dTDPglucose => H2O + dTDP-4-dehydro-6-deoxy-D-glucose | cytosol | 4.2.1.46 | (slr0809) or (slr0836) | -
TDPDRE: DTDP-4-dehydrorhamnose 3,5-epimerase | dTDP-4-dehydro-6-deoxy-D-glucose => dTDP-4-dehydro-6-deoxy-L-mannose | cytosol | 5.1.3.13 | (slr0985) or (slr1933) | -
TDPDRR: DTDP-4-dehydrorhamnose reductase | H+ + NADPH + dTDP-4-dehydro-6-deoxy-L-mannose => NADP+ + dTDP-L-rhamnose | cytosol | 1.1.1.133 | sll1395 | -